One subsystem of SRR9219985.asm1 (Gibbons-Lab/2021_microbiome_course_data), a genome-scale metabolic model of an organism or community that the file does not name: 3 reactions and 3 genes.
The model file names no subsystems; reactions are grouped by the subsystem or pathway that their identifiers have in BiGG, VMH, KEGG or MetaCyc, so a group may be only a fragment of its pathway.

reaction | equation | compartment | EC | gene rule | PMID
Myo-inositol 1-phosphatase | H2O + 1D-myo-Inositol 1-phosphate → Myo-Inositol + Phosphate | cytosol | - | k141_260_30 | -
UDP-N-acetylglucosamine diphosphorylase | N-Acetyl-D-glucosamine 1-phosphate + UTP + H+ → Diphosphate + UDP-N-acetyl-D-glucosamine | cytosol | - | k141_23_17 | -
UDP-N-acetylglucosamine 1-carboxyvinyltransferase | Phosphoenolpyruvate + UDP-N-acetyl-D-glucosamine → Phosphate + UDP-N-acetyl-3-O-(1-carboxyvinyl)-D-glucosamine | cytosol | - | k141_169_115 | -

Subsystem: Cell Wall/Membrane/Envelope Metabolism